One subsystem of No description (dengxiao01/model_contorl), a genome-scale metabolic model of Burkholderia pseudomallei K96243: 7 reactions and 6 genes.
The model file names no subsystems; reactions are grouped by the subsystem or pathway that their identifiers have in BiGG, VMH, KEGG or MetaCyc, so a group may be only a fragment of its pathway.

reaction | equation | compartment | EC | gene rule | PMID
mnxr152000 | L-alanine + UDP-N-acetyl-alpha-D-muramate + ATP <-> H(+) + ADP + UDP-N-acetyl-alpha-D-muramoyl-L-alanine + phosphate | generic compartment 1 | 6.3.2.8 | murC;BPSL3024 | -
mnxr152004 | UDP-N-acetyl-alpha-D-muramate + NADP(+) <-> H(+) + UDP-N-acetyl-3-O-(1-carboxyvinyl)-alpha-D-glucosamine + NADPH | generic compartment 1 | 1.1.1.158, 1.3.1.98 | murB;BPSL0868 | -
mnxr146653 | UDP-N-acetyl-alpha-D-glucosamine + phosphoenolpyruvate <-> UDP-N-acetyl-3-O-(1-carboxyvinyl)-alpha-D-glucosamine + phosphate | generic compartment 1 | 2.5.1.7 | murA;BPSL3141 | -
mnxr188639 | alpha-D-glucosamine 6-phosphate <-> alpha-D-glucosamine 1-phosphate | generic compartment 1 | 5.4.2.10 | glmM;BPSL1358 | -
mnxr109490 | acetyl-CoA + alpha-D-glucosamine 1-phosphate <-> N-acetyl-alpha-D-glucosamine 1-phosphate + H(+) + CoA | generic compartment 1 | 2.3.1.157, 2.3.1.4 | glmU;BPSL0313 | -
mnxr106519 | UTP + N-acetyl-alpha-D-glucosamine 1-phosphate + H(+) <-> UDP-N-acetyl-alpha-D-glucosamine + diphosphate | generic compartment 1 | 2.7.7.23 | glmU;BPSL0313 | -
mnxr190644 | D-alanyl-D-alanine + H(+) + ADP + phosphate <-> 2 D-alanine + ATP | generic compartment 1 | 6.3.2.4 | ddl;BPSL3023 | -

Subsystem: Cell Envelope Biosynthesis